iTO977_v1.01_cobra (biosustain/cameo): Reactions with no subsystem (part 1 of 5)
Organism: Saccharomyces cerevisiae S288C
1000 reactions and 806 genes.

reaction | equation | compartment | EC | gene rule | PMID
Aspartate aminotransferase, peroxisomal | L-glutamate_C5H9NO4 + oxaloacetate_C4H4O5 <-> L-aspartate_C4H7NO4 + 2-oxoglutarate_C5H6O5 | peroxisome | - | AAT2 [YLR027C] | -
Aspartate aminotransferase, peroxisomal | L-glutamate_C5H9NO4 + 3-(4-hydroxyphenyl)pyruvate_C9H8O4 <-> 2-oxoglutarate_C5H6O5 + L-tyrosine_C9H11NO3 | peroxisome | - | AAT2 [YLR027C] | -
Phosphoribosylaminoimidazole carboxylase | 1-(5-phospho-D-ribosyl)-5-amino-4-imidazolecarboxylate_C9H14N3O9P <-> 5-amino-1-(5-phospho-D-ribosyl)imidazole_C8H14N3O7P + CO2_CO2 | cytoplasm | - | ADE2 [YOR128C] | -
ThiC protein | 5-amino-1-(5-phospho-D-ribosyl)imidazole_C8H14N3O7P -> 4-amino-5-hydroxymethyl-2-methylpyrimidine_C6H9N3O | cytoplasm | - | - | - Closed in the default model.
Phosphomethylpyrimidine kinase THI20 | 4-amino-5-hydroxymethyl-2-methylpyrimidine_C6H9N3O + ATP_C10H16N5O13P3 -> 4-amino-2-methyl-5-phosphomethylpyrimidine_C6H10N3O4P + ADP_C10H15N5O10P2 | cytoplasm | - | THI20 [YOL055C] or THI21 [YPL258C] or THI22 [YPR121W] | -
Phosphomethylpyrimidine kinase THI20 | 4-amino-2-methyl-5-phosphomethylpyrimidine_C6H10N3O4P + ATP_C10H16N5O13P3 -> 4-amino-2-methyl-5-diphosphomethylpyrimidine_C6H11N3O7P2 + ADP_C10H15N5O10P2 | cytoplasm | - | THI20 [YOL055C] | -
Thiamine-phosphate pyrophosphorylase | 4-amino-2-methyl-5-diphosphomethylpyrimidine_C6H11N3O7P2 + 4-methyl-5-(2-phosphoethyl)-thiazole_C6H10NO4PS -> diphosphate_H4O7P2 + thiamin monophosphate_C12H17N4O4PS | cytoplasm | - | THI6 [YPL214C] | -
Argininosuccinate synthase | ATP_C10H16N5O13P3 + L-aspartate_C4H7NO4 + L-citrulline_C6H13N3O3 <-> AMP_C10H14N5O7P + N-(L-arginino)succinate_C10H18N4O6 + diphosphate_H4O7P2 | cytoplasm | - | ARG1 [YOL058W] | -
Adenylosuccinate lyase | N6-(1,2-dicarboxyethyl)-AMP_C14H18N5O11P <-> AMP_C10H14N5O7P + fumarate_C4H4O4 | cytoplasm | - | ADE13 [YLR359W] | -
Adenylate kinase cytosolic | AMP_C10H14N5O7P + ATP_C10H16N5O13P3 <-> 2 ADP_C10H15N5O10P2 | cytoplasm | - | ADK1 [YDR226W] | -
Acetyl-CoA carboxylase | ATP_C10H16N5O13P3 + CO2_CO2 + acetyl-CoA_C23H38N7O17P3S <-> ADP_C10H15N5O10P2 + malonyl-CoA_C24H38N7O19P3S + phosphate_H3O4P | cytoplasm | - | ACC1 [YNR016C] | -
Phosphoribosylaminoimidazole-succinocarboxamide synthase | 1-(5-phospho-D-ribosyl)-5-amino-4-imidazolecarboxylate_C9H14N3O9P + ATP_C10H16N5O13P3 + L-aspartate_C4H7NO4 <-> (2S)-2-[5-amino-1-(5-phospho-beta-D-ribosyl)imidazole-4-carboxamido]succinic acid_C13H19N4O12P + ADP_C10H15N5O10P2 + phosphate_H3O4P | cytoplasm | - | ADE1 [YAR015W] | -
Adenylosuccinate lyase | (2S)-2-[5-amino-1-(5-phospho-beta-D-ribosyl)imidazole-4-carboxamido]succinic acid_C13H19N4O12P <-> 5-amino-1-(5-phospho-D-ribosyl)imidazole-4-carboxamide_C9H15N4O8P + fumarate_C4H4O4 | cytoplasm | - | ADE13 [YLR359W] | -
Phosphoribosylaminoimidazolecarboxamide formyltransferase | 10-formyltetrahydrofolate_C20H23N7O7 + 5-amino-1-(5-phospho-D-ribosyl)imidazole-4-carboxamide_C9H15N4O8P <-> 5-formamido-1-(5-phospho-D-ribosyl)imidazole-4-carboxamide_C10H15N4O9P + tetrahydrofolate_C19H23N7O6 | cytoplasm | - | ADE16 [YLR028C] or ADE17 [YMR120C] | -
IMP cyclohydrolase | 5-formamido-1-(5-phospho-D-ribosyl)imidazole-4-carboxamide_C10H15N4O9P <-> IMP_C10H13N4O8P | cytoplasm | - | ADE16 [YLR028C] or ADE17 [YMR120C] | -
Adenylosuccinate synthetase | GTP_C10H16N5O14P3 + IMP_C10H13N4O8P + L-aspartate_C4H7NO4 -> GDP_C10H15N5O11P2 + N6-(1,2-dicarboxyethyl)-AMP_C14H18N5O11P + phosphate_H3O4P | cytoplasm | - | ADE12 [YNL220W] | -
Adenylate kinase cytosolic | AMP_C10H14N5O7P + GTP_C10H16N5O14P3 <-> ADP_C10H15N5O10P2 + GDP_C10H15N5O11P2 | cytoplasm | - | ADK1 [YDR226W] | -
Phosphoribosylamine--glycine ligase | 5-phospho-D-ribosylamine_C5H12NO7P + ATP_C10H16N5O13P3 + glycine_C2H5NO2 <-> ADP_C10H15N5O10P2 + N(1)-(5-phospho-D-ribosyl)glycinamide_C7H15N2O8P + phosphate_H3O4P | cytoplasm | - | ADE57 [YGL234W] | -
Adenylate kinase cytosolic | AMP_C10H14N5O7P + ITP_C10H15N4O14P3 <-> ADP_C10H15N5O10P2 + IDP_C10H14N4O11P2 | cytoplasm | - | ADK1 [YDR226W] | -
5',5'''-P-1,P-4-tetraphosphate phosphorylase | ADP_C10H15N5O10P2 + GTP_C10H16N5O14P3 -> P1,P4-bis(5'-adenosyl) tetraphosphate_C20H28N10O19P4 + phosphate_H3O4P | cytoplasm | - | APA1 [YCL050C] | -
Ap4A hydrolase | P1,P4-bis(5'-adenosyl) tetraphosphate_C20H28N10O19P4 <-> 2 ADP_C10H15N5O10P2 | cytoplasm | - | HNT2 [YDR305C] | -
ADP-sulfurylase | ADP_C10H15N5O10P2 + sulfate_H2O4S <-> 5'-adenylyl sulfate_C10H14N5O10PS + phosphate_H3O4P | cytoplasm | - | APA1 [YCL050C] | -
Adenylyl-sulfate kinase | 5'-adenylyl sulfate_C10H14N5O10PS + ATP_C10H16N5O13P3 -> 3'-phospho-5'-adenylyl sulfate_C10H15N5O13P2S + ADP_C10H15N5O10P2 | cytoplasm | - | MET14 [YKL001C] | -
Phosphoadenosine phosphosulfate reductase | 3'-phospho-5'-adenylyl sulfate_C10H15N5O13P2S + thioredoxin dithiol_C6H9NO2S2R2 -> adenosine 3',5'-bisphosphate_C10H15N5O10P2 + sulfite_H2O3S + thioredoxin disulfide_C6H7NO2S2R2 | cytoplasm | - | MET16 [YPR167C] | -
3'(2'),5'-bisphosphate nucleotidase | adenosine 3',5'-bisphosphate_C10H15N5O10P2 -> AMP_C10H14N5O7P + phosphate_H3O4P | cytoplasm | - | MET22 [YOL064C] | -
AMP deaminase | AMP_C10H14N5O7P -> IMP_C10H13N4O8P + NH3_H3N | cytoplasm | - | AMD1 [YML035C] | -
Putative inosine-5'-monophosphate dehydrogenase IMD1 | IMP_C10H13N4O8P + NAD(+)_C21H27N7O14P2 -> NADH_C21H29N7O14P2 + xanthosine 5'-phosphate_C10H13N4O9P | cytoplasm | - | YAR073W | -
Alcohol dehydrogenase 1 | NAD(+)_C21H27N7O14P2 + ethanol_C2H6O <-> NADH_C21H29N7O14P2 + acetaldehyde_C2H4O | cytoplasm | - | ADH5 [YBR145W] or SFA1 [YDL168W] or ADH4 [YGL256W] or ADH2 [YMR303C] or ADH1 [YOL086C] | -
Biotin synthase | ATP_C10H16N5O13P3 + H2S_H2S + 2 NAD(+)_C21H27N7O14P2 + dethiobiotin_C10H18N2O3 <-> AMP_C10H14N5O7P + 2 NADH_C21H29N7O14P2 + biotin_C10H16N2O3S + diphosphate_H4O7P2 | cytoplasm | - | BIO2 [YGR286C] | -
AMP deaminase | AMP_C10H14N5O7P -> D-ribose 5-phosphate_C5H11O8P + adenine_C5H5N5 | cytoplasm | - | YBR284W or YJL070C or AMD1 [YML035C] | -
tRNA pseudouridine synthase 3 | D-ribose 5-phosphate_C5H11O8P + uracil_C4H4N2O2 <-> pseudouridine 5'-phosphate_C9H13N2O9P | cytoplasm | - | DEG1 [YFL001W] or PUS2 [YGL063W] or PUS4 [YNL292W] or PUS1 [YPL212C] | -
Phosphoglucomutase-1 | D-ribose 1-phosphate_C5H11O8P <-> D-ribose 5-phosphate_C5H11O8P | cytoplasm | - | PGM1 [YKL127W] or PGM2 [YMR105C] or PRM15 [YMR278W] | -
Ribose-phosphate pyrophosphokinase 1 | ATP_C10H16N5O13P3 + D-ribose 5-phosphate_C5H11O8P <-> 5-phospho-alpha-D-ribose 1-diphosphate_C5H13O14P3 + AMP_C10H14N5O7P | cytoplasm | - | PRS4 [YBL068W] or PRS2 [YER099C] or PRS3 [YHL011C] or PRS1 [YKL181W] or PRS5 [YOL061W] | -
Amidophosphoribosyltransferase | 5-phospho-alpha-D-ribose 1-diphosphate_C5H13O14P3 + L-glutamine_C5H10N2O3 -> 5-phospho-D-ribosylamine_C5H12NO7P + L-glutamate_C5H9NO4 + diphosphate_H4O7P2 | cytoplasm | - | ADE4 [YMR300C] | -
Aspartate aminotransferase, mitochondrial | 3-(4-hydroxyphenyl)pyruvate_C9H8O4 + L-glutamate_C5H9NO4 <-> 2-oxoglutarate_C5H6O5 + L-tyrosine_C9H11NO3 | cytoplasm | - | AAT1 [YKL106W] or AAT2 [YLR027C] | -
Aspartate aminotransferase, cytoplasmic | L-glutamate_C5H9NO4 + oxaloacetate_C4H4O5 <-> 2-oxoglutarate_C5H6O5 + L-aspartate_C4H7NO4 | cytoplasm | - | AAT2 [YLR027C] | -
Aromatic amino acid aminotransferase 2 | L-glutamate_C5H9NO4 + phenylpyruvate_C9H8O3 <-> 2-oxoglutarate_C5H6O5 + L-phenylalanine_C9H11NO2 | cytoplasm | - | ARO9 [YHR137W] | -
Branched-chain-amino-acid aminotransferase, cytosolic | 3-methyl-2-oxopentanoate_C6H10O3 + L-glutamate_C5H9NO4 <-> 2-oxoglutarate_C5H6O5 + L-isoleucine_C6H13NO2 | cytoplasm | - | BAT2 [YJR148W] | -
Branched-chain-amino-acid aminotransferase, cytosolic | (R)-3-methyl-2-oxobutanoate_C5H8O3 + L-glutamate_C5H9NO4 <-> 2-oxoglutarate_C5H6O5 + L-valine_C5H11NO2 | cytoplasm | - | BAT2 [YJR148W] | -
Branched-chain-amino-acid aminotransferase, cytosolic | 4-methyl-2-oxopentanoate_C6H10O3 + L-glutamate_C5H9NO4 <-> 2-oxoglutarate_C5H6O5 + L-leucine_C6H13NO2 | cytoplasm | - | BAT2 [YJR148W] | -
Ornithine aminotransferase | 2-oxoglutarate_C5H6O5 + L-ornithine_C5H12N2O2 -> L-glutamate 5-semialdehyde_C5H9NO3 + L-glutamate_C5H9NO4 | cytoplasm | - | CAR2 [YLR438W] | -
Spontaneous conversion | L-glutamate 5-semialdehyde_C5H9NO3 <-> (S)-1-pyrroline-5-carboxylate_C5H7NO2 | cytoplasm | - | - | -
Pyrroline-5-carboxylate reductase | (S)-1-pyrroline-5-carboxylate_C5H7NO2 + NADPH_C21H30N7O17P3 -> L-proline_C5H9NO2 + NADP(+)_C21H28N7O17P3 | cytoplasm | - | PRO3 [YER023W] | -
Putative prolyl-tRNA synthetase YHR020W | ATP_C10H16N5O13P3 + L-proline_C5H9NO2 + tRNA(Pro) -> AMP_C10H14N5O7P + L-prolyl-tRNA(Pro) + diphosphate_H4O7P2 | cytoplasm | - | YHR020W | -
5'-nucleotidase | AMP_C10H14N5O7P -> adenosine_C10H13N5O4 + phosphate_H3O4P | cytoplasm | - | - | -
Adenosine deaminase | adenosine_C10H13N5O4 -> NH3_H3N + inosine_C10H12N4O5 | cytoplasm | - | AAH1 [YNL141W] | -
Ureidoglycolate hydrolase | (-)-ureidoglycolate_C3H6N2O4 <-> CO2_CO2 + 2 NH3_H3N + glyoxylate_C2H2O3 | cytoplasm | - | DAL3 [YIR032C] | -
Dethiobiotin synthetase | 7,8-diaminononanoate_C9H20N2O2 + ATP_C10H16N5O13P3 + CO2_CO2 <-> ADP_C10H15N5O10P2 + dethiobiotin_C10H18N2O3 + phosphate_H3O4P | cytoplasm | - | BIO4 [YNR057C] | -
ATP adenylyltransferase | ADP_C10H15N5O10P2 + ATP_C10H16N5O13P3 -> P1,P4-bis(5'-adenosyl) tetraphosphate_C20H28N10O19P4 + phosphate_H3O4P | cytoplasm | - | APA2 [YDR530C] | -
Dolichyl-diphosphate phosphohydrolase | D-serine <-> dolichyl phosphate + phosphate_H3O4P | cytoplasm | - | CAX4 [YGR036C] | -
UDPglucose:dolichyl-phosphate beta-D-glucosyltransferase | UDP-glucose_C15H24N2O17P2 + dolichyl phosphate -> dolichyl beta-D-glucosyl phosphate + UDP_C9H14N2O12P2 | cytoplasm | - | ALG5 [YPL227C] | -
glucosyltransferase | dolichyl beta-D-glucosyl phosphate + Mannose(8)GlucoseNAc(2)-PP-dolichol -> GlucoseMannose(9)GlucoseNAc(2)-PP-dolichol + dolichyl phosphate | cytoplasm | - | ALG6 [YOR002W] | -
alpha-1,3-glucosyltransferase | dolichyl beta-D-glucosyl phosphate + GlucoseMannose(9)GlucoseNAc(2)-PP-dolichol -> Glucose(2)Mannose(9)GlucoseNAc(2)-PP-dolichol + dolichyl phosphate | cytoplasm | - | ALG8 [YOR067C] | -
alpha-1,2-glucosyltransferase | dolichyl beta-D-glucosyl phosphate + Glucose(2)Mannose(9)GlucoseNAc(2)-PP-dolichol -> Glucose(3)Mannose(9)GlucoseNAc(2)-PP-dolichol + dolichyl phosphate | cytoplasm | - | DIE2 [YGR227W] | -
UDP-N-acetyl-glucosamine-1-P transferase | UDP-N-acetyl-D-glucosamine + dolichyl phosphate -> N-acetyl-D-diglucosaminyldiphosphodolichol + UMP_C9H13N2O9P | cytoplasm | - | ALG7 [YBR243C] | -
UDP-GlcNAc transferase | N-acetyl-D-diglucosaminyldiphosphodolichol + UDP-N-acetyl-D-glucosamine -> N,N'-diacetylchitobiosyldiphosphodolichol + UDP_C9H14N2O12P2 | cytoplasm | - | ALG14 [YBR070C] and ALG13 [YGL047W] | -
Mannosyltransferase | N,N'-diacetylchitobiosyldiphosphodolichol + GDP-mannose_C16H25N5O16P2 -> alpha-D-mannosylchitobiosyldiphosphodolichol + GDP_C10H15N5O11P2 | cytoplasm | - | ALG1 [YBR110W] | -
alpha-1,3-mannosyltransferase | alpha-D-mannosylchitobiosyldiphosphodolichol + GDP-mannose_C16H25N5O16P2 -> Mannose(2)GlucoseNAc(2)-PP-dolichol + GDP_C10H15N5O11P2 | cytoplasm | - | ALG2 [YGL065C] | -
alpha-1,6-mannosyltransferase | Mannose(2)GlucoseNAc(2)-PP-dolichol + GDP-mannose_C16H25N5O16P2 -> Mannose(3)GlucoseNAc(2)-PP-dolichol + GDP_C10H15N5O11P2 | cytoplasm | - | ALG2 [YGL065C] | -
alpha-1,2-mannosyltransferase | Mannose(3)GlucoseNAc(2)-PP-dolichol + GDP-mannose_C16H25N5O16P2 -> Mannose(4)GlucoseNAc(2)-PP-dolichol + GDP_C10H15N5O11P2 | cytoplasm | - | ALG11 [YNL048W] | -
alpha-1,2-mannosyltransferase | Mannose(4)GlucoseNAc(2)-PP-dolichol + GDP-mannose_C16H25N5O16P2 -> Mannose(5)GlucoseNAc(2)-PP-dolichol + GDP_C10H15N5O11P2 | cytoplasm | - | ALG11 [YNL048W] | -
Dolichol-P-Man dependent alpha(1-3) mannosyltransferase | Mannose(5)GlucoseNAc(2)-PP-dolichol + dolichyl phosphate D-mannose_C31H55O9P -> Mannose(6)GlucoseNAc(2)-PP-dolichol + dolichyl phosphate | cytoplasm | - | ALG3 [YBL082C] | -
alpha-1,2-mannosyltransferase | Mannose(6)GlucoseNAc(2)-PP-dolichol + dolichyl phosphate D-mannose_C31H55O9P -> Mannose(7)GlucoseNAc(2)-PP-dolichol + dolichyl phosphate | cytoplasm | - | ALG9 [YNL219C] | -
alpha-1,6-mannosyltransferase | Mannose(7)GlucoseNAc(2)-PP-dolichol + dolichyl phosphate D-mannose_C31H55O9P -> Mannose(8)GlucoseNAc(2)-PP-dolichol + dolichyl phosphate | cytoplasm | - | ALG12 [YNR030W] | -
alpha-1,2-mannosyltransferase | Mannose(8)GlucoseNAc(2)-PP-dolichol + dolichyl phosphate D-mannose_C31H55O9P -> Mannose(9)GlucoseNAc(2)-PP-dolichol + dolichyl phosphate | cytoplasm | - | ALG9 [YNL219C] | -
Dolichol-phosphate mannosyltransferase | GDP-mannose_C16H25N5O16P2 + dolichyl phosphate -> GDP_C10H15N5O11P2 + dolichyl phosphate D-mannose_C31H55O9P | cytoplasm | - | DPM1 [YPR183W] | -
5',5'''-P-1,P-4-tetraphosphate phosphorylase | GDP_C10H15N5O11P2 + GTP_C10H16N5O14P3 -> P1,P4-bis(5'-guanosyl) tetraphosphate_C20H28N10O21P4 + phosphate_H3O4P | cytoplasm | - | APA1 [YCL050C] | -
Urea carboxylase | ATP_C10H16N5O13P3 + CO2_CO2 + urea_CH4N2O <-> ADP_C10H15N5O10P2 + phosphate_H3O4P + urea-1-carboxylate_C2H4N2O3 | cytoplasm | - | DUR12 [YBR208C] | -
Pyruvate kinase 1 | ADP_C10H15N5O10P2 + phosphoenolpyruvate_C3H5O6P <-> ATP_C10H16N5O13P3 + pyruvate_C3H4O3 | cytoplasm | - | CDC19 [YAL038W] or PYK2 [YOR347C] | -
Acetyl-coenzyme A synthetase 1 | ATP_C10H16N5O13P3 + acetate_C2H4O2 + coenzyme A_C21H36N7O16P3S -> AMP_C10H14N5O7P + acetyl-CoA_C23H38N7O17P3S + diphosphate_H4O7P2 | cytoplasm | - | ACS1 [YAL054C] or ACS2 [YLR153C] | -
ADP-ribose ribophosphohydrolase | ADP-ribose <-> AMP_C10H14N5O7P + D-ribose 5-phosphate_C5H11O8P | cytoplasm | - | YSA1 [YBR111C] | -
Biomass production, carbon limited | 1.1358 1,3-beta-D-glucan + 0.051 AMP_C10H14N5O7P + 59.276 ATP_C10H16N5O13P3 + 0.05 CMP_C9H14N3O8P + 0.051 GMP_C10H14N5O8P + 0.35734 L-alanine_C3H7NO2 + 0.13579 L-arginine_C6H14N4O2 + 0.17152 L-asparagine_C4H8N2O3 + 0.17152 L-aspartate_C4H7NO4 + 0.04288 L-cysteine_C3H7NO2S + 0.268 L-glutamate_C5H9NO4 + 0.268 L-glutamine_C5H10N2O3 + 0.075041 L-histidine_C6H9N3O2 + 0.17152 L-isoleucine_C6H13NO2 + 0.25014 L-leucine_C6H13NO2 + 0.23942 L-lysine_C6H14N2O2 + 0.050027 L-methionine_C5H11NO2S + 0.11435 L-phenylalanine_C9H11NO2 + 0.12864 L-proline_C5H9NO2 + 0.25371 L-serine_C3H7NO3 + 0.19653 L-threonine_C4H9NO3 + 0.028 L-tryptophan_C11H12N2O2 + 0.096481 L-tyrosine_C9H11NO3 + 0.25728 L-valine_C5H11NO2 + 0.067 UMP_C9H13N2O9P + 0.023371 alpha,alpha-trehalose_C12H22O11 + 0.003587 dAMP_C10H14N5O6P + 0.002432 dCMP_C9H14N3O7P + 0.002432 dGMP_C10H14N5O7P + 0.003587 dTMP_C10H15N2O8P + 0.32518 glycine_C2H5NO2 + 0.51852 glycogen_C24H42O21 + lipids + 0.82099 mannan_C6H10O5 + 0.02 sulfate_H2O4S -> 59.276 ADP_C10H15N5O10P2 + biomass + 59.305 phosphate_H3O4P | cytoplasm | - | - | -
Thymidylate kinase | ATP_C10H16N5O13P3 + dTMP_C10H15N2O8P <-> ADP_C10H15N5O10P2 + dTDP_C10H16N2O11P2 | cytoplasm | - | CDC8 [YJR057W] | -
1-phosphatidylinositol-3-phosphate 5-kinase FAB1 | 1-phosphatidyl-1D-myo-inositol 3,5-bisphosphates_C11H19O19P3R2 + ADP_C10H15N5O10P2 -> 1-phosphatidyl-1D-myo-inositol 3-phosphates_C11H18O16P2R2 + ATP_C10H16N5O13P3 | cytoplasm | - | FAB1 [YFR019W] | -
Inositol-1,4,5-trisphosphate 5-phosphatase 3 | 1-phosphatidyl-1D-myo-inositol 3-phosphates_C11H18O16P2R2 -> 1-phosphatidyl-1D-myo-inositols_C11H17O13PR2 + phosphate_H3O4P | cytoplasm | - | YMR1 [YJR110W] or SAC1 [YKL212W] or INP52 [YNL106C] or INP53 [YOR109W] | -
Aureobasidin A resistance protein | 1-phosphatidyl-1D-myo-inositols_C11H17O13PR2 + D-ceramide -> diglycerides_C5H6O5R2 + inositol-phosphoryl-D-ceramide | cytoplasm | - | AUR1 [YKL004W] and KEI1 [YDR367W] | -
Cholinephosphotransferase 1 | CDP-choline_C14H26N4O11P2 + diglycerides_C5H6O5R2 -> CMP_C9H14N3O8P + phosphatidylcholines_C10H19NO8PR2 | cytoplasm | - | CPT1 [YNL130C] | -
CDP-diacylglycerol--serine O-phosphatidyltransferase | CDP-diacylglycerol_C14H19N3O15P2R2 + L-serine_C3H7NO3 <-> CMP_C9H14N3O8P + phosphatidylserine_C8H12NO10PR2 | cytoplasm | - | CHO1 [YER026C] | -
Choline/ethanolaminephosphotransferase 1 | CDP-ethanolamine_C11H20N4O11P2 + diglycerides_C5H6O5R2 <-> CMP_C9H14N3O8P + phosphatidylethanolamines_C7H12NO8PR2 | cytoplasm | - | EPT1 [YHR123W] | -
5'-nucleotidase (CMP) | CMP_C9H14N3O8P -> cytidine_C9H13N3O5 + phosphate_H3O4P | cytoplasm | - | SDT1 [YGL224C] | -
Cytidine deaminase | cytidine_C9H13N3O5 -> NH3_H3N + uridine_C9H12N2O6 | cytoplasm | - | CDD1 [YLR245C] | -
Deoxycytidylate deaminase | dCMP_C9H14N3O7P <-> NH3_H3N + dUMP_C9H13N2O8P | cytoplasm | - | DCD1 [YHR144C] | -
Deoxycytidylate deaminase | dCTP_C9H16N3O13P3 <-> NH3_H3N + dUTP_C9H15N2O14P3 | cytoplasm | - | DCD1 [YHR144C] | -
Glutamine synthetase | ATP_C10H16N5O13P3 + L-glutamate_C5H9NO4 + NH3_H3N -> ADP_C10H15N5O10P2 + L-glutamine_C5H10N2O3 + phosphate_H3O4P | cytoplasm | - | GLN1 [YPR035W] | -
Model-specific reaction, used to affect ATP levels by converting ADT to ATP | ADP_C10H15N5O10P2 + phosphate_H3O4P -> ATP_C10H16N5O13P3 | cytoplasm | - | - | - Closed in the default model.
Formyltetrahydrofolate synthetase | ATP_C10H16N5O13P3 + formate_CH2O2 + tetrahydrofolate_C19H23N7O6 -> 10-formyltetrahydrofolate_C20H23N7O7 + ADP_C10H15N5O10P2 + phosphate_H3O4P | cytoplasm | - | ADE3 [YGR204W] | -
Methenyltetrahydrofolate cyclohydrolase | 5,10-methenyltetrahydrofolate_C20H21N7O6 <-> 10-formyltetrahydrofolate_C20H23N7O7 | cytoplasm | - | ADE3 [YGR204W] | -
Phosphoribosylglycinamide formyltransferase | 10-formyltetrahydrofolate_C20H23N7O7 + N(1)-(5-phospho-D-ribosyl)glycinamide_C7H15N2O8P -> N(2)-formyl-N(1)-(5-phospho-D-ribosyl)glycinamide_C8H15N2O9P + tetrahydrofolate_C19H23N7O6 | cytoplasm | - | ADE8 [YDR408C] | -
Phosphoribosylformylglycinamidine synthase | ATP_C10H16N5O13P3 + L-glutamine_C5H10N2O3 + N(2)-formyl-N(1)-(5-phospho-D-ribosyl)glycinamide_C8H15N2O9P -> 2-formamido-N(1)-(5-phospho-D-ribosyl)acetamidine_C8H16N3O8P + ADP_C10H15N5O10P2 + L-glutamate_C5H9NO4 + phosphate_H3O4P | cytoplasm | - | ADE6 [YGR061C] | -
Phosphoribosylformylglycinamidine cyclo-ligase | 2-formamido-N(1)-(5-phospho-D-ribosyl)acetamidine_C8H16N3O8P + ATP_C10H16N5O13P3 -> 5-amino-1-(5-phospho-D-ribosyl)imidazole_C8H14N3O7P + ADP_C10H15N5O10P2 + phosphate_H3O4P | cytoplasm | - | ADE57 [YGL234W] | -
Folylpolyglutamate synthase | ATP_C10H16N5O13P3 + L-glutamate_C5H9NO4 + tetrahydrofolate_C19H23N7O6 <-> ADP_C10H15N5O10P2 + phosphate_H3O4P + tetrahydrofolyl-(Glu)n_C24H30N8O9 | cytoplasm | - | RMA1 [YKL132C] or FOL3 [YMR113W] or MET7 [YOR241W] | -
Guanylate kinase | ATP_C10H16N5O13P3 + GMP_C10H14N5O8P <-> ADP_C10H15N5O10P2 + GDP_C10H15N5O11P2 | cytoplasm | - | GUK1 [YDR454C] | -
Guanylate kinase | ATP_C10H16N5O13P3 + dGMP_C10H14N5O7P <-> ADP_C10H15N5O10P2 + dGDP_C10H15N5O10P2 | cytoplasm | - | GUK1 [YDR454C] | -
Phosphoglycerate kinase | 3-phospho-D-glyceroyl phosphate_C3H8O10P2 + ADP_C10H15N5O10P2 <-> 3-phospho-D-glycerate_C3H7O7P + ATP_C10H16N5O13P3 | cytoplasm | - | PGK1 [YCR012W] | -
Phosphoglycerate mutase 1 | 3-phospho-D-glycerate_C3H7O7P <-> 2-phospho-D-glycerate_C3H7O7P | cytoplasm | - | GPM2 [YDL021W] or GPM1 [YKL152C] or GPM3 [YOL056W] | -
Enolase 1 | 2-phospho-D-glycerate_C3H7O7P <-> phosphoenolpyruvate_C3H5O6P | cytoplasm | - | ENO1 [YGR254W] or ENO2 [YHR174W] or ERR1 [YOR393W] or ERR2 [YPL281C] or ERR3 [YMR323W] | -
3-phosphoshikimate 1-carboxyvinyltransferase | phosphoenolpyruvate_C3H5O6P + shikimate 3-phosphate_C7H11O8P -> 5-O-(1-carboxyvinyl)-3-phosphoshikimate_C10H13O10P + phosphate_H3O4P | cytoplasm | - | ARO1 [YDR127W] | -
Chorismate synthase | 5-O-(1-carboxyvinyl)-3-phosphoshikimate_C10H13O10P -> chorismate_C10H10O6 + phosphate_H3O4P | cytoplasm | - | ARO2 [YGL148W] | -
Aminodeoxychorismate synthase | L-glutamine_C5H10N2O3 + chorismate_C10H10O6 -> 4-amino-4-deoxychorismate_C10H11NO5 + L-glutamate_C5H9NO4 | cytoplasm | - | ABZ1 [YNR033W] | -
4-aminobenzoate synthase | 4-amino-4-deoxychorismate_C10H11NO5 -> 4-aminobenzoate_C7H7NO2 + pyruvate_C3H4O3 | cytoplasm | - | ABZ2 [YMR289W] | -
Dihydropteroate synthase | (2-amino-4-hydroxy-7,8-dihydropteridin-6-yl)methyl trihydrogen diphosphate_C7H11N5O8P2 + 4-aminobenzoate_C7H7NO2 -> dihydropteroate_C14H14N6O3 + diphosphate_H4O7P2 | cytoplasm | - | FOL1 [YNL256W] | -
Dihydrofolate synthase | ATP_C10H16N5O13P3 + L-glutamate_C5H9NO4 + dihydropteroate_C14H14N6O3 -> ADP_C10H15N5O10P2 + dihydrofolate_C19H21N7O6 + phosphate_H3O4P | cytoplasm | - | - | -
nucleoside-diphosphatase (ADP) | ADP_C10H15N5O10P2 -> AMP_C10H14N5O7P + phosphate_H3O4P | cytoplasm | - | YND1 [YER005W] | -
Biomass production, nitrogen limited | 0.963 1,3-beta-D-glucan + 0.04 AMP_C10H14N5O7P + 59.276 ATP_C10H16N5O13P3 + 0.039 CMP_C9H14N3O8P + 0.04 GMP_C10H14N5O8P + 0.252 L-alanine_C3H7NO2 + 0.098 L-arginine_C6H14N4O2 + 0.153 L-asparagine_C4H8N2O3 + 0.153 L-aspartate_C4H7NO4 + 0.044 L-cysteine_C3H7NO2S + 0.231 L-glutamate_C5H9NO4 + 0.231 L-glutamine_C5H10N2O3 + 0.071 L-histidine_C6H9N3O2 + 0.142 L-isoleucine_C6H13NO2 + 0.207 L-leucine_C6H13NO2 + 0.204 L-lysine_C6H14N2O2 + 0.044 L-methionine_C5H11NO2S + 0.092 L-phenylalanine_C9H11NO2 + 0.118 L-proline_C5H9NO2 + 0.225 L-serine_C3H7NO3 + 0.16 L-threonine_C4H9NO3 + 0.028 L-tryptophan_C11H12N2O2 + 0.068 L-tyrosine_C9H11NO3 + 0.18657 L-valine_C5H11NO2 + 0.052 UMP_C9H13N2O9P + 0.085 alpha,alpha-trehalose_C12H22O11 + 0.004 dAMP_C10H14N5O6P + 0.003 dCMP_C9H14N3O7P + 0.003 dGMP_C10H14N5O7P + 0.004 dTMP_C10H15N2O8P + 0.278 glycine_C2H5NO2 + 0.667 glycogen_C24H42O21 + lipids + 0.994 mannan_C6H10O5 + 0.02 sulfate_H2O4S -> 59.276 ADP_C10H15N5O10P2 + biomass + 59.305 phosphate_H3O4P | cytoplasm | - | - | - Closed in the default model.
Ribonucleoside-diphosphate reductase large chain 1 | ADP_C10H15N5O10P2 + thioredoxin dithiol_C6H9NO2S2R2 -> dADP_C10H15N5O9P2 + thioredoxin disulfide_C6H7NO2S2R2 | cytoplasm | - | RNR1 [YER070W] or (RNR3 [YIL066C] and RNR4 [YGR180C] and RNR2 [YJL026W]) | -
Guanylate kinase | GMP_C10H14N5O8P + dATP_C10H16N5O12P3 <-> GDP_C10H15N5O11P2 + dADP_C10H15N5O9P2 | cytoplasm | - | GUK1 [YDR454C] | -
nucleoside-diphosphatase (GDP) | GDP_C10H15N5O11P2 -> GMP_C10H14N5O8P + phosphate_H3O4P | cytoplasm | - | YND1 [YER005W] and GDA1 [YEL042W] | -
5'-nucleotidase | GMP_C10H14N5O8P -> guanosine_C10H13N5O5 + phosphate_H3O4P | cytoplasm | - | - | -
Purine nucleoside phosphorylase | D-ribose 1-phosphate_C5H11O8P + guanine_C5H5N5O <-> guanosine_C10H13N5O5 + phosphate_H3O4P | cytoplasm | - | PNP1 [YLR209C] | -
Purine-nucleoside phosphorylase | guanosine_C10H13N5O5 + phosphate_H3O4P <-> alpha-D-ribose 1-phosphate_C5H11O8P + guanine_C5H5N5O | cytoplasm | - | - | -
purine-nucleoside phosphorylase | alpha-D-ribose 1-phosphate_C5H11O8P + nicotinamide_C6H6N2O -> N-Ribosylnicotinamide_C11H14N2O5 + phosphate_H3O4P | cytoplasm | - | URH1 [YDR400W] and MEU1 [YLR017W] and PNP1 [YLR209C] | -
ribosylnicotinamide kinase | ATP_C10H16N5O13P3 + N-Ribosylnicotinamide_C11H14N2O5 -> ADP_C10H15N5O10P2 + nicotinamide mononucleotide_C11H15N2O8P | cytoplasm | - | NRK1 [YNL129W] | -
Ribonucleoside-diphosphate reductase large chain 2 | ADP_C10H15N5O10P2 + thioredoxin dithiol_C6H9NO2S2R2 -> dADP_C10H15N5O9P2 + thioredoxin disulfide_C6H7NO2S2R2 | cytoplasm | - | - | -
Adenylate kinase, dAMP kinase | ATP_C10H16N5O13P3 + dAMP_C10H14N5O6P <-> ADP_C10H15N5O10P2 + dADP_C10H15N5O9P2 | cytoplasm | - | - | -
Phosphatidylinositol kinase homolog TOR1 | 1-phosphatidyl-1D-myo-inositol 3-phosphates_C11H18O16P2R2 + ADP_C10H15N5O10P2 -> 1-phosphatidyl-1D-myo-inositols_C11H17O13PR2 + ATP_C10H16N5O13P3 | cytoplasm | - | TOR1 [YJR066W] or TOR2 [YKL203C] | -
Aureobasidin A resistance protein | 1-phosphatidyl-1D-myo-inositols_C11H17O13PR2 + P-ceramide -> diglycerides_C5H6O5R2 + inositol-phosphoryl-P-ceramide | cytoplasm | - | AUR1 [YKL004W] and KEI1 [YDR367W] | -
Diacylglycerol O-acyltransferase 1 | acyl CoAs + diglycerides_C5H6O5R2 -> coenzyme A_C21H36N7O16P3S + triglycerides_C6H5O6R3 | cytoplasm | - | DGA1 [YOR245C] | -
Acetyl-CoA acetyltransferase | 2 acetyl-CoA_C23H38N7O17P3S <-> acetoacetyl-CoA_C25H40N7O18P3S + coenzyme A_C21H36N7O16P3S | cytoplasm | - | ERG10 [YPL028W] | -
Hydroxymethylglutaryl-CoA synthase | (S)-3-hydroxy-3-methylglutaryl-CoA_C27H44N7O20P3S + coenzyme A_C21H36N7O16P3S <-> acetoacetyl-CoA_C25H40N7O18P3S + acetyl-CoA_C23H38N7O17P3S | cytoplasm | - | ERG13 [YML126C] | -
Acetyl-CoA hydrolase | acetyl-CoA_C23H38N7O17P3S -> acetate_C2H4O2 + coenzyme A_C21H36N7O16P3S | cytoplasm | - | ACH1 [YBL015W] | -
metb1 | L-cysteine_C3H7NO2S + O-acetyl-L-homoserine_C6H11NO4 <-> L-cystathionine_C7H14N2O4S + acetate_C2H4O2 | cytoplasm | - | STR2 [YJR130C] | -
Cystathionine gamma-lyase | L-cystathionine_C7H14N2O4S -> 2-oxobutanoate_C4H6O3 + L-cysteine_C3H7NO2S + NH3_H3N | cytoplasm | - | CYS3 [YAL012W] | - Closed in the default model.
O-succinylhomoserine (thiol)-lyase | O-succinyl-L-homoserine_C8H13NO6 <-> 2-oxobutanoate_C4H6O3 + NH3_H3N + succinate_C4H6O4 | cytoplasm | - | YML082W | -
Pyridoxamine 5'-phosphate oxidase | NH3_H3N + oxygen + pyridoxal_C8H9NO3 <-> hydrogen peroxide_H2O2 + pyridoxamine_C8H12N2O2 | cytoplasm | - | PDX3 [YBR035C] | -
Catalase T | 2 hydrogen peroxide_H2O2 -> oxygen | cytoplasm | - | CTT1 [YGR088W] | -
Glutathione peroxidase 1 | 2 glutathione_C10H17N3O6S + hydrogen peroxide_H2O2 <-> oxidized glutathione_C20H32N6O12S2 | cytoplasm | - | GPX2 [YBR244W] or HYR1 [YIR037W] or GPX1 [YKL026C] | -
Glutathione reductase | NADPH_C21H30N7O17P3 + oxidized glutathione_C20H32N6O12S2 -> NADP(+)_C21H28N7O17P3 + 2 glutathione_C10H17N3O6S | cytoplasm | - | GLR1 [YPL091W] | -
Methylenetetrahydrofolate dehydrogenase | 5,10-methylenetetrahydrofolate_C20H23N7O6 + NADP(+)_C21H28N7O17P3 <-> 5,10-methenyltetrahydrofolate_C20H21N7O6 + NADPH_C21H30N7O17P3 | cytoplasm | - | ADE3 [YGR204W] | -
Shikimate dehydrogenase | 3-dehydroshikimate_C7H8O5 + NADPH_C21H30N7O17P3 -> NADP(+)_C21H28N7O17P3 + shikimate_C7H10O5 | cytoplasm | - | ARO1 [YDR127W] | -
Magnesium-activated aldehyde dehydrogenase, cytosolic | NADP(+)_C21H28N7O17P3 + acetaldehyde_C2H4O -> NADPH_C21H30N7O17P3 + acetate_C2H4O2 | cytoplasm | - | ALD6 [YPL061W] | -
Dihydrofolate reductase | NADPH_C21H30N7O17P3 + dihydrofolate_C19H21N7O6 -> NADP(+)_C21H28N7O17P3 + tetrahydrofolate_C19H23N7O6 | cytoplasm | - | DFR1 [YOR236W] | -
D-arabinose dehydrogenase [NAD(P)+] heavy chain | D-arabinose_C5H10O5 + NADP(+)_C21H28N7O17P3 -> D-arabinono-1,4-lactone_C5H8O5 + NADPH_C21H30N7O17P3 | cytoplasm | - | ARA1 [YBR149W] | -
D-arabinono-1,4-lactone oxidase | D-arabinono-1,4-lactone_C5H8O5 + O2_O2 -> D-erythro-Ascorbate_C5H6O5 + hydrogen peroxide_H2O2 | cytoplasm | - | ALO1 [YML086C] | -
Pyridoxamine 5'-phosphate oxidase | oxygen + pyridoxine 5'-phosphate_C8H12NO6P <-> hydrogen peroxide_H2O2 + pyridoxal 5'-phosphate_C8H10NO6P | cytoplasm | - | PDX3 [YBR035C] | -
Pyridoxamine 5'-phosphate oxidase | oxygen + pyridoxine_C8H11NO3 <-> hydrogen peroxide_H2O2 + pyridoxal_C8H9NO3 | cytoplasm | - | PDX3 [YBR035C] | -
glutathione peridoxase | 2 Reduced glutathione_C10H17N3O6S + hydrogen peroxide_H2O2 -> oxidized glutathione_C20H32N6O12S2 | cytoplasm | - | GRX2 [YDR513W] | -
glutathione oxidoreductase | NADPH_C21H30N7O17P3 + oxidized glutathione_C20H32N6O12S2 -> NADP(+)_C21H28N7O17P3 + 2 Reduced glutathione_C10H17N3O6S | cytoplasm | - | GRX1 [YCL035C] or GRX3 [YDR098C] or GRX4 [YER174C] or GRX5 [YPL059W] | -
NADPH-dependent 1-acyldihydroxyacetone phosphate reductase | NADP(+)_C21H28N7O17P3 + acylglycerone phosphates -> NADPH_C21H30N7O17P3 + acyl-sn-glycerol 3-phosphates_C4H8O7PR | cytoplasm | - | AYR1 [YIL124W] | -
Sulfite reductase [NADPH] subunit beta | 3 NADPH_C21H30N7O17P3 + sulfite_H2O3S <-> H2S_H2S + 3 NADP(+)_C21H28N7O17P3 | cytoplasm | - | MET10 [YFR030W] or MET5 [YJR137C] | -
O-acetylserine sulfhydrylase | H2S_H2S + O-acetyl-L-homoserine_C6H11NO4 -> acetate_C2H4O2 + homocysteine_C4H9NO2S | cytoplasm | - | MET17 [YLR303W] | -
Isobutyl acetate-hydrolyzing esterase | isobutyl acetate_C6H12O2 <-> acetate_C2H4O2 + isobutyl alcohol_C4H10O | cytoplasm | - | IAH1 [YOR126C] | -
Ethyl acetate-hydrolyzing esterase | Acetic ester_C4H8O2 <-> acetate_C2H4O2 + ethanol_C2H6O | cytoplasm | - | IAH1 [YOR126C] | -
Alcohol Acetyltransferase (ethanol) | acetyl-CoA_C23H38N7O17P3S + ethanol_C2H6O -> Acetic ester_C4H8O2 + coenzyme A_C21H36N7O16P3S | cytoplasm | - | ATF2 [YGR177C] or ATF1 [YOR377W] | -
Long-chain-fatty-acid--CoA ligase 1 | ATP_C10H16N5O13P3 + coenzyme A_C21H36N7O16P3S + lauric acid_C12H24O2 -> AMP_C10H14N5O7P + diphosphate_H4O7P2 + lauroyl-CoA_C33H58N7O17P3S | cytoplasm | - | FAA1 [YOR317W] | -
Phosphatidate cytidylyltransferase | CTP_C9H16N3O14P3 + phosphatidate_C5H7O8PR2 <-> CDP-diacylglycerol_C14H19N3O15P2R2 + diphosphate_H4O7P2 | cytoplasm | - | CDS1 [YBR029C] | -
CDP-diacylglycerol--inositol 3-phosphatidyltransferase | CDP-diacylglycerol_C14H19N3O15P2R2 + myo-inositol_C6H12O6 -> 1-phosphatidyl-1D-myo-inositols_C11H17O13PR2 + CMP_C9H14N3O8P | cytoplasm | - | PIS1 [YPR113W] | -
Inositolphosphotransferase 1 | 1-phosphatidyl-1D-myo-inositols_C11H17O13PR2 + mannose-inositol-P-D-ceramide -> inositol-mannose-P-inositol-P-D-ceramide | cytoplasm | - | IPT1 [YDR072C] | -
Model-specific reaction, used to group lipid formation for biomass production (carbon limited) | 0.001531 1-phosphatidyl-1D-myo-inositols_C11H17O13PR2 + 5.6e-05 4,4-dimethylzymosterol_C29H48O + 0.000206 acyl acids + 9.6e-05 episterol_C28H46O + 0.000125 ergosta-5,7,22,24(28)-tetraen-3beta-ol_C28H42O + 0.000812 ergosterol ester_C29H43O2R + 0.005603 ergosterol_C28H44O + 0.000114 fecosterol_C28H46O + 6.6e-05 inositol-mannose-P-inositol-P-D-ceramide + 0.000351 inositol-mannose-P-inositol-P-P-ceramide + 3.2e-05 lanosterol_C30H50O + 0.002884 phosphatidylcholines_C10H19NO8PR2 + 0.000697 phosphatidylethanolamines_C7H12NO8PR2 + 0.000373 phosphatidylserine_C8H12NO10PR2 + 0.000781 triglycerides_C6H5O6R3 + 1.5e-05 zymosterol_C27H44O -> lipids | cytoplasm | - | - | -
Model-specific reaction, used to group lipid formation for biomass production (nitrogen limited) | 0.001656 1-phosphatidyl-1D-myo-inositols_C11H17O13PR2 + 4.6e-05 4,4-dimethylzymosterol_C29H48O + 0.000723 acyl acids + 6.2e-05 episterol_C28H46O + 0.000167 ergosta-5,7,22,24(28)-tetraen-3beta-ol_C28H42O + 0.004632 ergosterol ester_C29H43O2R + 0.005155 ergosterol_C28H44O + 6.8e-05 fecosterol_C28H46O + 9e-06 inositol-mannose-P-inositol-P-D-ceramide + 7.5e-05 inositol-mannose-P-inositol-P-P-ceramide + 7.4e-05 lanosterol_C30H50O + 0.00166 phosphatidylcholines_C10H19NO8PR2 + 8.3e-05 phosphatidylethanolamines_C7H12NO8PR2 + 0.000302 phosphatidylserine_C8H12NO10PR2 + 0.003618 triglycerides_C6H5O6R3 + 1.5e-05 zymosterol_C27H44O -> lipids | cytoplasm | - | - | - Closed in the default model.
Inositolphosphotransferase 1 | 1-phosphatidyl-1D-myo-inositols_C11H17O13PR2 + mannose-inositol-P-P-ceramide -> inositol-mannose-P-inositol-P-P-ceramide | cytoplasm | - | IPT1 [YDR072C] | -
Phosphatidylinositol 4-kinase PIK1 | 1-phosphatidyl-1D-myo-inositols_C11H17O13PR2 + ATP_C10H16N5O13P3 -> 1-phosphatidyl-1D-myo-inositol 4-phosphates_C11H18O16P2R2 + ADP_C10H15N5O10P2 | cytoplasm | - | PIK1 [YNL267W] | -
Inositol-1,4,5-trisphosphate 5-phosphatase 3 | 1-phosphatidyl-1D-myo-inositol 4-phosphates_C11H18O16P2R2 -> 1-phosphatidyl-1D-myo-inositols_C11H17O13PR2 + phosphate_H3O4P | cytoplasm | - | SAC1 [YKL212W] or INP52 [YNL106C] or INP53 [YOR109W] | -
UDP-GlcNAc-binding and catalytic | UDP-N-acetyl-D-glucosamine + 1-phosphatidyl-1D-myo-inositols_C11H17O13PR2 -> N-acetylglucosaminylphosphatidylinositol + UMP_C9H13N2O9P | cytoplasm | - | SPT14 [YPL175W] and GPI2 [YPL076W] and GPI15 [YNL038W] and GPI19 [YDR437W] and GPI1 [YGR216C] and ERI1 [YPL096C-A] | -
N-acetylglucosaminylphosphatidylinositol deacetylase | N-acetylglucosaminylphosphatidylinositol -> glucosaminylphosphatidylinositol + acetate_C2H4O2 | cytoplasm | - | GPI12 [YMR281W] | -
phosphatidylinositol glycan | glucosaminylphosphatidylinositol + acyl CoAs -> glucosaminyl(acyl)phosphatidylinositol + coenzyme A_C21H36N7O16P3S | cytoplasm | - | GWT1 [YJL091C] | -
Glycosylphosphatidylinositol-alpha 1,4 mannosyltransferase I | glucosaminyl(acyl)phosphatidylinositol + dolichyl phosphate D-mannose_C31H55O9P -> mannoseglucosaminyl(acyl)phosphatidylinositol + dolichyl phosphate | cytoplasm | - | GPI14 [YJR013W] and PBN1 [YCL052C] | -
phosphatidylinositol glycan | mannoseglucosaminyl(acyl)phosphatidylinositol + phosphatidylethanolamines_C7H12NO8PR2 -> phosphatidylethanolaminemannoseglucosaminyl(acyl)phosphatidylinositol | cytoplasm | - | MCD4 [YKL165C] | -
mannosyltransferase | phosphatidylethanolaminemannoseglucosaminyl(acyl)phosphatidylinositol + dolichyl phosphate D-mannose_C31H55O9P -> phosphatidylethanolamine-Man(2)GlcN-(acyl)-P-inositol + dolichyl phosphate | cytoplasm | - | GPI18 [YBR004C] | -
putative alpha 1,2 mannosyltransferase | phosphatidylethanolamine-Man(2)GlcN-(acyl)-P-inositol + dolichyl phosphate D-mannose_C31H55O9P -> phosphatidylethanolamine-Man(3)GlcN-(acyl)-P-inositol + dolichyl phosphate | cytoplasm | - | GPI10 [YGL142C] | -
phosphatidylinositol glycan | phosphatidylethanolamine-Man(3)GlcN-(acyl)-P-inositol + phosphatidylethanolamines_C7H12NO8PR2 -> phosphatidylethanolamine(2)-Man(3)GlcN-(acyl)-P-inosito | cytoplasm | - | GPI11 [YDR302W] or GPI13 [YLL031C] | -
Long-chain-fatty-acid--CoA ligase 1 | ATP_C10H16N5O13P3 + coenzyme A_C21H36N7O16P3S + myristic acid_C14H28O2 -> AMP_C10H14N5O7P + diphosphate_H4O7P2 + myristoyl-CoA_C35H62N7O17P3S | cytoplasm | - | FAA1 [YOR317W] | -
Galactose-1-phosphate uridylyltransferase | D-galactose 1-phosphate_C6H13O9P + UTP_C9H15N2O15P3 <-> UDP-D-galactose_C15H24N2O17P2 + diphosphate_H4O7P2 | cytoplasm | - | GAL7 [YBR018C] | -
UDP-glucose 4-epimerase | UDP-D-galactose_C15H24N2O17P2 <-> UDP-glucose_C15H24N2O17P2 | cytoplasm | - | GAL10 [YBR019C] or YHR210C | -
1,3-beta-D-glucan-UDP glucosyltransferase | UDP-glucose_C15H24N2O17P2 -> 1,3-beta-D-glucan + UDP_C9H14N2O12P2 | cytoplasm | - | GSC2 [YGR032W] or FKS1 [YLR342W] or GAS2 [YLR343W] or GAS3 [YMR215W] or FKS3 [YMR306W] or GAS1 [YMR307W] or GAS5 [YOL030W] or GAS4 [YOL132W] | -
Glucan 1,3-beta-glucosidase | 1,3-beta-D-glucan -> alpha-D-glucose_C6H12O6 | cytoplasm | - | EXG2 [YDR261C] or BGL2 [YGR282C] or EXG1 [YLR300W] or SPR1 [YOR190W] | -
Glucokinase GLK1 | ATP_C10H16N5O13P3 + alpha-D-glucose_C6H12O6 -> ADP_C10H15N5O10P2 + alpha-D-glucose 6-phosphate_C6H13O9P | cytoplasm | - | GLK1 [YCL040W] or HXK1 [YFR053C] or HXK2 [YGL253W] | -
Cytidylate kinase | ATP_C10H16N5O13P3 + dCMP_C9H14N3O7P <-> ADP_C10H15N5O10P2 + dCDP_C9H15N3O10P2 | cytoplasm | - | - | -
Cytidylate kinase | ATP_C10H16N5O13P3 + CMP_C9H14N3O8P <-> ADP_C10H15N5O10P2 + CDP_C9H15N3O11P2 | cytoplasm | - | - | -
Thiamin phosphate kinase | ATP_C10H16N5O13P3 + thiamin monophosphate_C12H17N4O4PS <-> ADP_C10H15N5O10P2 + thiamin diphosphate_C12H18N4O7P2S | cytoplasm | - | - | -
Uridylate kinase | ATP_C10H16N5O13P3 + UMP_C9H13N2O9P <-> ADP_C10H15N5O10P2 + UDP_C9H14N2O12P2 | cytoplasm | - | URA6 [YKL024C] | -
Uridylate kinase | ATP_C10H16N5O13P3 + dUMP_C9H13N2O8P <-> ADP_C10H15N5O10P2 + dUDP_C9H14N2O11P2 | cytoplasm | - | URA6 [YKL024C] | -
Nucleoside diphosphate kinase | ATP_C10H16N5O13P3 + UDP_C9H14N2O12P2 <-> ADP_C10H15N5O10P2 + UTP_C9H15N2O15P3 | cytoplasm | - | YNK1 [YKL067W] | -
Nucleoside diphosphate kinase | ATP_C10H16N5O13P3 + CDP_C9H15N3O11P2 <-> ADP_C10H15N5O10P2 + CTP_C9H16N3O14P3 | cytoplasm | - | YNK1 [YKL067W] | -
Nucleoside diphosphate kinase | ATP_C10H16N5O13P3 + dGDP_C10H15N5O10P2 <-> ADP_C10H15N5O10P2 + dGTP_C10H16N5O13P3 | cytoplasm | - | YNK1 [YKL067W] | -
Nucleoside diphosphate kinase | ATP_C10H16N5O13P3 + dUDP_C9H14N2O11P2 <-> ADP_C10H15N5O10P2 + dUTP_C9H15N2O14P3 | cytoplasm | - | YNK1 [YKL067W] | -
Nucleoside diphosphate kinase | ATP_C10H16N5O13P3 + dCDP_C9H15N3O10P2 <-> ADP_C10H15N5O10P2 + dCTP_C9H16N3O13P3 | cytoplasm | - | YNK1 [YKL067W] | -
Nucleoside diphosphate kinase | ATP_C10H16N5O13P3 + dTDP_C10H16N2O11P2 <-> ADP_C10H15N5O10P2 + dTTP_C10H17N2O14P3 | cytoplasm | - | YNK1 [YKL067W] | -
Nucleoside diphosphate kinase | ATP_C10H16N5O13P3 + dADP_C10H15N5O9P2 <-> ADP_C10H15N5O10P2 + dATP_C10H16N5O12P3 | cytoplasm | - | YNK1 [YKL067W] | -
Nucleoside diphosphate kinase | ATP_C10H16N5O13P3 + GDP_C10H15N5O11P2 <-> ADP_C10H15N5O10P2 + GTP_C10H16N5O14P3 | cytoplasm | - | YNK1 [YKL067W] | -
Nucleoside diphosphate kinase | ATP_C10H16N5O13P3 + IDP_C10H14N4O11P2 <-> ADP_C10H15N5O10P2 + ITP_C10H15N4O14P3 | cytoplasm | - | YNK1 [YKL067W] | -
Mevalonate kinase | (R)-mevalonate_C6H12O4 + GTP_C10H16N5O14P3 -> (R)-5-phosphomevalonate_C6H13O7P + GDP_C10H15N5O11P2 | cytoplasm | - | ERG12 [YMR208W] | -